Cell Wall/Membrane/Envelope Metabolism in an organism or community that the file does not name
Subsystem of 1208 (emmaatlls/git_repository_emma), a genome-scale metabolic model of an organism or community that the file does not name. It holds 3 reactions and 1 gene.
The model file names no subsystems; reactions are grouped by the subsystem or pathway that their identifiers have in BiGG, VMH, KEGG or MetaCyc, so a group may be only a fragment of its pathway.

1. Glycerol-3-phosphate cytidylyltransferase (G3PCT_1)
   CTP + Glycerol 3-phosphate + H+ -> CDPglycerol + Diphosphate  (cytosol)

2. UDP-N-acetylglucosamine 1-carboxyvinyltransferase (UAGCVT_1)
   Phosphoenolpyruvate + UDP-N-acetyl-D-glucosamine -> Phosphate + UDP-N-acetyl-3-O-(1-carboxyvinyl)-D-glucosamine  (cytosol)
   Genes: GJPKOK_01757

3. UDP-N-acetylglucosamine-N-acetylmuramyl-(pentapeptide)pyrophosphoryl-undecaprenol N-acetylglucosamine transferase (UAGPT2_1)
   Undecaprenyl-diphospho-N-acetylmuramoyl-L-alanyl-gamma-D-glutamyl-L-lysyl-D-alanyl-D-alanine + UDP-N-acetyl-D-glucosamine <-> Undecaprenyl-diphospho-N-acetylmuramoyl-(N-acetylglucosamine)-L-alanyl-gamma-D-glutamyl-L-lysyl-D-alanyl-D-alanine + UDP + H+  (cytosol)